NT5045 (franciscozorrilla/melanie_screen_GEMs): Energy Metabolism
Organism: an organism or community that the file does not name
6 reactions and 3 genes.
The model file names no subsystems; reactions are grouped by the subsystem or pathway that their identifiers have in BiGG, VMH, KEGG or MetaCyc, so a group may be only a fragment of its pathway.

- FADH2 + Menaquinone 8 -> FAD + Menaquinol 8 in the cytosol. Menaquinone:FAD oxidoreductase, no gene assigned.
- 3 H+ + NADH + Ferredoxin (reduced form 4:2) -> 2 H2 + NAD+ + Ferredoxin (oxidized form 4:2) in the cytosol. Ferredoxin NADH linked hydrogenase, encoded by NZ_NNSR01000069_1_71.
- 2 H2 + NADP+ + Ferredoxin (oxidized form 4:2) <-> 3 H+ + NADPH + Ferredoxin (reduced form 4:2) in the cytosol. Ferredoxin NADPH linked hydrogenase, encoded by NZ_NNSR01000069_1_71.
- FADH2 + 2 NAD+ + Ferredoxin (reduced form 4:2) <-> FAD + 2 NADH + Ferredoxin (oxidized form 4:2) in the cytosol. NAD:FAD oxidoreductase, no gene assigned.
- NADH + 2 Rubredoxin oxidized -> H+ + NAD+ + 2 Rubredoxin reduced in the cytosol. Rubredoxin oxidoreductase, encoded by NZ_NNSR01000070_1_23 or NZ_NNSR01000070_1_24.
- 4 H+ + O2 + 4 Rubredoxin reduced -> 2 H2O + 4 Rubredoxin oxidized in the cytosol. Rubredoxin oxygen reductase, encoded by NZ_NNSR01000070_1_23 or NZ_NNSR01000070_1_24.